Organism: Saccharomyces cerevisiae
Category: Metabolite Pathway / Metabolic

Description:
The biosynthesis of cardiolipin (CL) begins in the endoplasmic reticulum. Glycerone phosphate interacts with an NADPH resulting in the release of NADP and glycerol 3-phosphate. Glycerol 3-phosphate reacts with glycerol-3-phosphate O-acyltransferase resulting in the release of 1-acyl-sn-glycerol 3-phosphate (lysophosphatidic acid or LysoPA). The resulting compound reacts with an acyl-CoA via lysophosphatidate acyltransferase, resulting in the release of a phosphatidic acid (PA or 1,2-diacyl-sn-glycerol 3-phosphate). Phosphatidic acid is transported to the mitochondrial outer membrane. Once in, it gets transported into the mitochondrial inner membrane. The phosphatidic acid reacts with cytidine triphosphate through a phosphatidate cytidyltransferase resulting in the release of a CDP-diacylglycerol (CDP-DG). The resulting compound reacts with a glycerol 3-phosphate through a CDP-diacylglycerol-glycerol-3-phosphate 3-phosphatidyltransferase resulting in the release of cytidine monophosphate and phosphatidylglycerophosphate (PGP). PGP reacts with phosphatidylglycerophosphatase GEP4 resulting in the release of phosphatidylglycerol (PG). PG reacts with a CDP-DG through a cardiolipin synthase resulting in the release of CL and cytidine monophosphate. Cardiolipin remodelling begins with the removal of an acyl chain to form 1-monolysocardiolipin (1-MLCL) via the lipase Cld1p. This is followed by the enzyme Taz1p transferring an acyl chain from a phospholipid (e.g. phosphatidylcholine) to reform cardiolipin.

Reactions:
1. Hydrogen Ion + Glycerone phosphate + NADPH => NADP + Glycerol 3-phosphate
2. (2E)-Hexadecenoyl-CoA + Glycerol 3-phosphate => Coenzyme A + 1-palmitoylglycerol 3-phosphate; enzyme: Glycerol-3-phosphate O-acyltransferase (GPT2, SCT1)
3. Palmityl-CoA + 1-palmitoylglycerol 3-phosphate => Coenzyme A + PA(12:0/14:0); enzyme: oleoyl-CoA: lysophosphatidate acyltransferase (LOA1, ALE1, TGL4, SLC1, TGL5)
4. Transport: PA(12:0/14:0) [Mitochondrial Outer Membrane] => PA(12:0/14:0) [Inner Membrane]; transporter: Ups1/Mdm35p heterodimer (UPS1, MDM35)
5. Transport: PA(12:0/14:0) [Endoplasmic Reticulum] => PA(12:0/14:0) [Mitochondrial Outer Membrane]; transporter: ERMES COMPLEX (MMM1, MDM12, MDM10, MDM34)
6. Cytidine triphosphate + Hydrogen Ion + PA(12:0/14:0) => CDP-DG(12:0/14:0) + Pyrophosphate; enzyme: Phosphatidate cytidylyltransferase (CDS1, TAM41); EC 2.7.7.41
7. CDP-DG(12:0/14:0) + Glycerol 3-phosphate => Cytidine monophosphate + PGP(16:0/16:0) + Hydrogen Ion; enzyme: CDP-diacylglycerol--glycerol-3-phosphate 3-phosphatidyltransferase (PGS1); EC 2.7.8.5
8. Water + PGP(16:0/16:0) => PG(16:0/16:0) + Phosphate; enzyme: Phosphatidylglycerophosphatase GEP4, mitochondrial (GEP4); EC 3.1.3.27
9. PG(16:0/16:0) + CDP-DG(14:1(9Z)/28:1(11Z)) => Cytidine monophosphate + Hydrogen Ion + CL(12:0/14:0/14:1(9Z)/28:1(11Z)); enzyme: Cardiolipin synthase (CMP-forming) (CRD1); EC 2.7.8.41
10. CL(12:0/14:0/14:1(9Z)/28:1(11Z)) => CL(12:0/14:0/14:1(9Z)/28:1(11Z)) (the change is not specified)
11. CL(12:0/14:0/14:1(9Z)/28:1(11Z)) => 1-MLCL(0:0/12:0/14:0/14:1(9Z)); enzyme: lipase Cldp1 (CENPK1137D_3078)
12. 1-MLCL(0:0/12:0/14:0/14:1(9Z)) => 2-MLCL(12:0/14:0/14:1(9Z)/0:0)
13. 2-MLCL(12:0/14:0/14:1(9Z)/0:0) => 2-MLCL(12:0/14:0/14:1(9Z)/0:0) (the change is not specified)
14. 2-MLCL(12:0/14:0/14:1(9Z)/0:0) => CL(12:0/14:0/14:1(9Z)/28:1(11Z)); enzyme: transacylase Taz1p (CENPK1137D_1833)

Proteins:
Glycerol-3-phosphate O-acyltransferase 2 (GPT2, P36148); Glycerol-3-phosphate O-acyltransferase 1 (SCT1, P32784); acyl-CoA:lyso-phospholipid acyltransferase (ALE1, Q08548); Probable 1-acyl-sn-glycerol-3-phosphate acyltransferase (SLC1, P33333); Lipase 4 (TGL4, P36165); Lysophosphatidic acid:oleoyl-CoA acyltransferase 1 (LOA1, Q06508); Lipase 5 (TGL5, Q12043); CDP-diacylglycerol--glycerol-3-phosphate 3-phosphatidyltransferase (PGS1, P25578); Phosphatidate cytidylyltransferase, mitochondrial (TAM41, P53230); Phosphatidylglycerophosphatase GEP4, mitochondrial (GEP4, P38812); Protein UPS1, mitochondrial (UPS1, Q05776); Mitochondrial distribution and morphology protein 34 (MDM34, P53083); Phosphatidate cytidylyltransferase (CDS1, P38221); Mitochondrial distribution and morphology protein 35 (MDM35, O60200); Maintenance of mitochondrial morphology protein 1 (MMM1, P41800); Mitochondrial distribution and morphology protein 10 (MDM10, P18409); Mitochondrial distribution and morphology protein 12 (MDM12, Q92328); Cardiolipin synthase (CMP-forming) (CRD1, Q07560); lipase Cldp1 (CENPK1137D_3078, N1P9W4); transacylase Taz1p (CENPK1137D_1833, N1NWI7)

Metabolites:
(2E)-Hexadecenoyl-CoA; 1-MLCL(0:0/12:0/14:0/14:1(9Z)); 1-palmitoylglycerol 3-phosphate; 2-MLCL(12:0/14:0/14:1(9Z)/0:0); CDP-DG(12:0/14:0); CDP-DG(14:1(9Z)/28:1(11Z)); CL(12:0/14:0/14:1(9Z)/28:1(11Z)); Coenzyme A; Cytidine monophosphate; Cytidine triphosphate; Glycerol 3-phosphate; Glycerone phosphate; Hydrogen Ion; NADP; NADPH; PA(12:0/14:0); PG(16:0/16:0); PGP(16:0/16:0); Palmityl-CoA; Phosphate; Pyrophosphate; Water

References:
PMID 8196651, PMID 7961476, PMID 15210723, PMID 7476212, PMID 8789261, PMID 9169874, PMID 11544256, PMID 8196765, PMID 24374639, PMID 7608137, PMID 1332308, PMID 8972579, PMID 8203164

Pathway: Cardiolipin Biosynthesis CL(12:0/14:0/14:1(9Z)/28:1(11Z)) (SMP0005366, PW006164)